Alanine and aspartate metabolism in Enterococcus faecalis Com 6
Subsystem of AGORA2 Enterococcus faecalis Com 6, a genome-scale metabolic model of Enterococcus faecalis Com 6, version 2.01. It holds 6 reactions and 7 genes.

reaction | equation | compartment | EC | gene rule | PMID
Alanine glyoxylate aminotransferase (irreversible) | L-alanine + glyoxylate -> Glycine + Pyruvate | cytosol | 2.6.1.44 | UE7_RS15390 and UE7_RS15390 | -
Alanine Racemase | L-alanine <-> D-alanine | cytosol | 5.1.1.1 | 1158634.3.649.peg | -
D-alanine--D-alanine ligase (EC 6.3.2.4) | 2 D-alanine + ATP -> ADP + D-Alanyl-D-alanine + H+ + phosphate | cytosol | 6.3.2.4 | - | -
Argininosuccinate Lyase | N(omega)-(L-Arginino)succinate <-> L-arginine + Fumarate | cytosol | 4.3.2.1 | 1158634.3.1922_25.peg | -
L-Asparagine Amidohydrolase / Cyanoamino Acid Metabolism / Nitrogen Metabolism Ec:3.5.1.1 Ec:3.5.1.38 | L-asparagine + H2O -> L-aspartate + Ammonium | cytosol | 3.5.1.38 | 1158634.3.1004_15.peg | -
Aspartate Transaminase | 2-Oxoglutarate + L-aspartate <-> L-glutamate + Oxaloacetate | cytosol | 2.6.1.1 | 1158634.3.153.peg or 1158634.3.1932.peg or 1158634.3.689.peg | -

Genes: UE7_RS15390, 1158634.3.649.peg, 1158634.3.1922_25.peg, 1158634.3.153.peg, 1158634.3.1932.peg, 1158634.3.689.peg, 1158634.3.1004_15.peg